I49 (AGStecher/OMM12-Resource): palmitoleate biosynthesis III (cyanobacteria)
Organism: Limosilactobacillus reuteri
17 reactions.

reaction | equation | compartment | EC | gene rule | PMID
Acyl-CoA:2-acyl-sn-glycerol-3-phosphate O-acyltransferase | Acyl-CoA + 2-Acyl-sn-glycerol 3-phosphate → H+ + CoA + 1,2-diacyl-sn-glycerol 3-phosphate | cytosol | 2.3.1.51 | - | -
1-tetradecanoyl-sn-glycerol 3-phosphate O-acyltransferase (n-C12:0) | H+ + Dodecanoyl-ACP + 1-dodecanoyl-sn-glycerol 3-phosphate → ACP + 1,2-didodecanoyl-sn-glycerol 3-phosphate | cytosol | 2.3.1.51 | - | -
1-tetradecanoyl-sn-glycerol 3-phosphate O-acyltransferase (n-C14:0) | H+ + Myristoyl-ACP + 1-tetradecanoyl-sn-glycerol 3-phosphate ⇌ ACP + 1,2-ditetradecanoyl-sn-glycerol 3-phosphate | cytosol | 2.3.1.51 | - | -
1-tetradec-7-enoyl-sn-glycerol 3-phosphate O-acyltransferase (n-C14:1) | Tetradecenoyl-ACP + 1-tetradec-7-enoyl-sn-glycerol 3-phosphate → ACP + 1,2-ditetradec-7-enoyl-sn-glycerol 3-phosphate | cytosol | 2.3.1.51 | - | -
1-hexadecanoyl-sn-glycerol 3-phosphate O-acyltransferase (n-C16:0) | Palmitoyl-ACP + 1-hexadecanoyl-sn-glycerol 3-phosphate → ACP + 1,2-dihexadecanoyl-sn-glycerol 3-phosphate | cytosol | 2.3.1.51 | - | -
1-hexadec-7-enoyl-sn-glycerol 3-phosphate O-acyltransferase (n-C16:1) | Hexadecenoyl-ACP + 1-hexadec-9-enoyl-sn-glycerol 3-phosphate → ACP + 1,2-dihexadec-9-enoyl-sn-glycerol 3-phosphate | cytosol | 2.3.1.51 | - | -
1-octadecanoyl-sn-glycerol 3-phosphate O-acyltransferase (n-C18:0) | H+ + Octadecanoyl-ACP + 1-octadecanoyl-sn-glycerol 3-phosphate → ACP + 1,2-dioctadecanoyl-sn-glycerol 3-phosphate | cytosol | 2.3.1.51 | - | -
1-octadec-7-enoyl-sn-glycerol 3-phosphate O-acyltransferase (n-C18:1) | Octadecenoyl-ACP + 1-octadec-11-enoyl-sn-glycerol 3-phosphate → ACP + 1,2-dioctadec-11-enoyl-sn-glycerol 3-phosphate | cytosol | 2.3.1.51 | - | -
palmitoyl-1-acylglycerol-3-phosphate O-acyltransferase | Palmitoyl-CoA + 1-hexadecanoyl-sn-glycerol 3-phosphate → CoA + 1,2-dihexadecanoyl-sn-glycerol 3-phosphate | cytosol | 2.3.1.51 | - | -
myristoyl-1-acylglycerol-3-phosphate O-acyltransferase | H+ + Myristoyl-CoA + 1-tetradecanoyl-sn-glycerol 3-phosphate → CoA + 1,2-ditetradecanoyl-sn-glycerol 3-phosphate | cytosol | 2.3.1.51 | - | -
stearoyl-1-acylglycerol-3-phosphate O-acyltransferase | H+ + 1-octadecanoyl-sn-glycerol 3-phosphate + strcoa → CoA + 1,2-dioctadecanoyl-sn-glycerol 3-phosphate | cytosol | 2.3.1.51 | - | -
isoheptadecanoyl-1-acylglycerol-3-phosphate O-acyltransferase | fa11coa + 1-isoheptadecanoyl-sn-glycerol 3-phosphate → H+ + CoA + 1,2-diisoheptadecanoyl-sn-glycerol 3-phosphate | cytosol | 2.3.1.51 | - | -
anteisoheptadecanoyl-1-acylglycerol-3-phosphate O-acyltransferase | fa12coa + 1-anteisoheptadecanoyl-sn-glycerol 3-phosphate → H+ + CoA + 1,2-dianteisoheptadecanoyl-sn-glycerol 3-phosphate | cytosol | 2.3.1.51 | - | -
isotetradecanoyl-1-acylglycerol-3-phosphate O-acyltransferase | fa1coa + 1-isotetradecanoyl-sn-glycerol 3-phosphate → H+ + CoA + 1,2-diisotetradecanoyl-sn-glycerol 3-phosphate | cytosol | 2.3.1.51 | - | -
isopentadecanoyl-1-acylglycerol-3-phosphate O-acyltransferase | fa3coa + 1-isopentadecanoyl-sn-glycerol 3-phosphate → H+ + CoA + 1,2-diisopentadecanoyl-sn-glycerol 3-phosphate | cytosol | 2.3.1.51 | - | -
anteisopentadecanoyl-1-acylglycerol-3-phosphate O-acyltransferase | fa4coa + 1-anteisopentadecanoyl-sn-glycerol 3-phosphate → H+ + CoA + 1,2-dianteisopentadecanoyl-sn-glycerol 3-phosphate | cytosol | 2.3.1.51 | - | -
isohexadecanoyl-1-acylglycerol-3-phosphate O-acyltransferase | fa6coa + 1-isohexadecanoyl-sn-glycerol 3-phosphate → H+ + CoA + 1,2-diisohexadecanoyl-sn-glycerol 3-phosphate | cytosol | 2.3.1.51 | - | -